Cardiolipin Biosynthesis CL(14:1(9Z)/16:0/16:0/26:0) (SMP0010146, PW011004)

Organism: Saccharomyces cerevisiae
Category: Metabolic

Description
The biosynthesis of cardiolipin (CL) begins in the endoplasmic reticulum. Glycerone phosphate interacts with an NADPH resulting in the release of NADP and glycerol 3-phosphate. Glycerol 3-phosphate reacts with glycerol-3-phosphate O-acyltransferase resulting in the release of 1-acyl-sn-glycerol 3-phosphate (lysophosphatidic acid or LysoPA). The resulting compound reacts with an acyl-CoA via lysophosphatidate acyltransferase, resulting in the release of a phosphatidic acid (PA or 1,2-diacyl-sn-glycerol 3-phosphate). Phosphatidic acid is transported to the mitochondrial outer membrane. Once in, it gets transported into the mitochondrial inner membrane. The phosphatidic acid reacts with cytidine triphosphate through a phosphatidate cytidyltransferase resulting in the release of a CDP-diacylglycerol (CDP-DG). The resulting compound reacts with a glycerol 3-phosphate through a CDP-diacylglycerol-glycerol-3-phosphate 3-phosphatidyltransferase resulting in the release of cytidine monophosphate and phosphatidylglycerophosphate (PGP). PGP reacts with phosphatidylglycerophosphatase GEP4 resulting in the release of phosphatidylglycerol (PG). PG reacts with a CDP-DG through a cardiolipin synthase resulting in the release of CL and cytidine monophosphate. Cardiolipin remodelling begins with the removal of an acyl chain to form 1-monolysocardiolipin (1-MLCL) via the lipase Cld1p. This is followed by the enzyme Taz1p transferring an acyl chain from a phospholipid (e.g. phosphatidylcholine) to reform cardiolipin.

Reactions and transport
1. Hydrogen Ion + Glycerone phosphate + NADPH => NADP + Glycerol 3-phosphate
2. (2E)-Hexadecenoyl-CoA + Glycerol 3-phosphate => Coenzyme A + 1-palmitoylglycerol 3-phosphate; catalysed by Glycerol-3-phosphate O-acyltransferase (GPT2, SCT1)
3. Palmityl-CoA + 1-palmitoylglycerol 3-phosphate => Coenzyme A + PA(14:1(9Z)/16:0); catalysed by oleoyl-CoA: lysophosphatidate acyltransferase (LOA1, ALE1, TGL4, SLC1, TGL5)
4. Transport: PA(14:1(9Z)/16:0) [Mitochondrial Outer Membrane] => PA(14:1(9Z)/16:0) [Inner Membrane]; transporter: Ups1/Mdm35p heterodimer (UPS1, MDM35)
5. Transport: PA(14:1(9Z)/16:0) [Endoplasmic Reticulum] => PA(14:1(9Z)/16:0) [Mitochondrial Outer Membrane]; transporter: ERMES COMPLEX (MMM1, MDM12, MDM10, MDM34)
6. Cytidine triphosphate + Hydrogen Ion + PA(14:1(9Z)/16:0) => Pyrophosphate + CDP-DG(14:1(9Z)/16:0); catalysed by Phosphatidate cytidylyltransferase (CDS1, TAM41); EC 2.7.7.41
7. CDP-DG(14:1(9Z)/16:0) + Glycerol 3-phosphate => Cytidine monophosphate + PGP(14:1(9Z)/16:0) + Hydrogen Ion; catalysed by CDP-diacylglycerol--glycerol-3-phosphate 3-phosphatidyltransferase (PGS1); EC 2.7.8.5
8. Water + PGP(14:1(9Z)/16:0) => PG(14:1(9Z)/16:0) + Phosphate; catalysed by Phosphatidylglycerophosphatase GEP4, mitochondrial (GEP4); EC 3.1.3.27
9. CDP-DG(16:0/26:0) + PG(14:1(9Z)/16:0) => Cytidine monophosphate + Hydrogen Ion + CL(14:1(9Z)/16:0/16:0/26:0); catalysed by Cardiolipin synthase (CMP-forming) (CRD1); EC 2.7.8.41
10. CL(14:1(9Z)/16:0/16:0/26:0) => CL(14:1(9Z)/16:0/16:0/26:0) (the change is not specified)
11. CL(14:1(9Z)/16:0/16:0/26:0) => 1-MLCL(0:0/14:1(9Z)/16:0/16:0); catalysed by lipase Cldp1 (CENPK1137D_3078)
12. 1-MLCL(0:0/14:1(9Z)/16:0/16:0) => 2-MLCL(14:1(9Z)/16:0/16:0/0:0)
13. 2-MLCL(14:1(9Z)/16:0/16:0/0:0) => 2-MLCL(14:1(9Z)/16:0/16:0/0:0) (the change is not specified)
14. 2-MLCL(14:1(9Z)/16:0/16:0/0:0) => CL(14:1(9Z)/16:0/16:0/26:0); catalysed by transacylase Taz1p (CENPK1137D_1833)

Proteins
Glycerol-3-phosphate O-acyltransferase 2 (GPT2, P36148); Glycerol-3-phosphate O-acyltransferase 1 (SCT1, P32784); acyl-CoA:lyso-phospholipid acyltransferase (ALE1, Q08548); Probable 1-acyl-sn-glycerol-3-phosphate acyltransferase (SLC1, P33333); Lipase 4 (TGL4, P36165); Lysophosphatidic acid:oleoyl-CoA acyltransferase 1 (LOA1, Q06508); Lipase 5 (TGL5, Q12043); CDP-diacylglycerol--glycerol-3-phosphate 3-phosphatidyltransferase (PGS1, P25578); Phosphatidate cytidylyltransferase, mitochondrial (TAM41, P53230); Phosphatidylglycerophosphatase GEP4, mitochondrial (GEP4, P38812); Protein UPS1, mitochondrial (UPS1, Q05776); Mitochondrial distribution and morphology protein 34 (MDM34, P53083); Phosphatidate cytidylyltransferase (CDS1, P38221); Mitochondrial distribution and morphology protein 35 (MDM35, O60200); Maintenance of mitochondrial morphology protein 1 (MMM1, P41800); Mitochondrial distribution and morphology protein 10 (MDM10, P18409); Mitochondrial distribution and morphology protein 12 (MDM12, Q92328); Cardiolipin synthase (CMP-forming) (CRD1, Q07560); lipase Cldp1 (CENPK1137D_3078, N1P9W4); transacylase Taz1p (CENPK1137D_1833, N1NWI7)

Metabolites
(2E)-Hexadecenoyl-CoA; 1-MLCL(0:0/14:1(9Z)/16:0/16:0); 1-palmitoylglycerol 3-phosphate; 2-MLCL(14:1(9Z)/16:0/16:0/0:0); CDP-DG(14:1(9Z)/16:0); CDP-DG(16:0/26:0); CL(14:1(9Z)/16:0/16:0/26:0); Coenzyme A; Cytidine monophosphate; Cytidine triphosphate; Glycerol 3-phosphate; Glycerone phosphate; Hydrogen Ion; NADP; NADPH; PA(14:1(9Z)/16:0); PG(14:1(9Z)/16:0); PGP(14:1(9Z)/16:0); Palmityl-CoA; Phosphate; Pyrophosphate; Water